Path2Models BMID000000142406: Reactions with no subsystem (part 4 of 5)
Organism: Escherichia coli (strain ATCC 33849 / DSM 4235 / NCIB 12045 / K12 / DH1)
688 reactions and 645 genes.

- 4-hydroxybenzoate + a polyisoprenyl diphosphate <-> diphosphate(3-) + a 4-hydroxy-3-polyprenylbenzoate in the intracellular. MNXR21421_i (EC 2.5.1.39), encoded by MetaCyc_GJMW_4039_MONOMER.
- Dimethylallyl diphosphate + polynucleotide <-> diphosphate(3-) + a tRNA containing N6-dimethylallyladenosine in the intracellular. MNXR63935_i (EC 2.5.1.75), encoded by MetaCyc_GJMW_3904_MONOMER.
- 4-hydroxybenzoate + all-trans-Heptaprenyl diphosphate <-> diphosphate(3-) + 3-heptaprenyl-4-hydroxybenzoate in the intracellular. MNXR63715_i (EC 2.5.1.39), no gene assigned.
- H(+) + diphosphate(3-) + 3-decaprenyl-4-hydroxybenzoate <-> 4-hydroxybenzoate + all-trans-decaprenyl diphosphate in the intracellular. MNXR56197_i (EC 2.5.1.39), no gene assigned.
- a carboxy-adenylated small subunit of molybdopterin synthase + diphosphate(3-) <-> a small subunit of molybdopterin synthase + ATP in the intracellular. MNXR21418_i (EC 2.7.7.80), no gene assigned.
- H(+) + ATP + molybdopterin(3-) <-> diphosphate(3-) + adenylyl-molybdopterin in the intracellular. MNXR63502_i (EC 2.7.7.75), encoded by MetaCyc_GJMW_3665_MONOMER.
- H(+) + molybdic acid + adenylyl-molybdopterin <-> 3 H(+) + AMP + H2O + MoO2-molybdopterin cofactor in the intracellular. adenylyl-molybdopterin:molybdate molybdate transferase (AMP-forming) (EC 2.10.1.1), encoded by MetaCyc_GJMW_2867_MONOMER.
- H(+) + MoO2-molybdopterin cofactor + GTP <-> diphosphate(3-) + Mo(VI)-molybdopterin guanine dinucleotide in the intracellular. MNXR63860_i (EC 2.7.7.77), encoded by MetaCyc_GJMW_4227_MONOMER or MetaCyc_GJMW_4228_MONOMER.
- ATP + a glutamine synthase <-> diphosphate(3-) + adenylyl-glutamine synthase in the intracellular. MNXR20434_i (EC 2.7.7.42), encoded by MetaCyc_GJMW_660_MONOMER.
- diphosphate(3-) + RNA <-> RNA + ribonucleoside triphosphate in the intracellular. MNXR14612_i (EC 2.7.7.48, 2.7.7.6), encoded by MetaCyc_GJMW_420_MONOMER or MetaCyc_GJMW_4098_MONOMER.
- RNA + ribonucleoside diphosphate <-> RNA + phosphate in the intracellular. MNXR17217_i (EC 2.7.7.56, 2.7.7.8), encoded by MetaCyc_GJMW_552_MONOMER or MetaCyc_GJMW_63_MONOMER.
- RNA + H2O <-> a 3' phosphooligonucleotide + nucleoside 3'-phosphate in the intracellular. MNXR61660_i (EC 3.1.27.1, 3.1.27.5), encoded by MetaCyc_GJMW_193_MONOMER or MetaCyc_GJMW_2035_MONOMER.
- H(+) + ATP + ribonucleoside diphosphate <-> ribonucleoside triphosphate + ADP in the intracellular. ATP:nucleoside-diphosphate phosphotransferase (EC 2.7.4.6), encoded by MetaCyc_GJMW_1179_MONOMER.
- 2 diphosphate(3-) + c-di-GMP(2-) <-> 2 GTP in the intracellular. GTP:GTP guanylyltransferase (EC 2.7.7.65), encoded by MetaCyc_GJMW_1095_MONOMER or MetaCyc_GJMW_1735_MONOMER or MetaCyc_GJMW_1901_MONOMER or MetaCyc_GJMW_1902_MONOMER or MetaCyc_GJMW_2157_MONOMER or MetaCyc_GJMW_2171_MONOMER or MetaCyc_GJMW_2204_MONOMER or MetaCyc_GJMW_2667_MONOMER or MetaCyc_GJMW_2860_MONOMER or MetaCyc_GJMW_3291_MONOMER.
- H(+) + ATP + 2,3-dihydroxybenzoate <-> diphosphate(3-) + 2,3-dihydroxybenzoyl 5'-adenylate(1-) in the intracellular. ATP:2,3-dihydroxybenzoate adenylyltransferase (EC 2.7.7.58), encoded by MetaCyc_GJMW_3098_MONOMER.
- AMP + 2,3-dihydroxybenzoate-VibB <-> 2,3-dihydroxybenzoyl 5'-adenylate(1-) + a VibB aryl-carrier protein in the intracellular. MNXR21147_i, no gene assigned.
- 2 H2O + dihydroxyphenyl-5-methyloxazoline-VibF + a VibB aryl-carrier protein <-> L-threonine zwitterion + 2,3-dihydroxybenzoate-VibB + a NRPS VibF in the intracellular. MNXR21145_i, no gene assigned.
- bis(3-azaniumylpropyl)azanium + 2,3-dihydroxybenzoate-VibB <-> norspermidine-2,3-dihydroxybenzoate + H2O + a VibB aryl-carrier protein in the intracellular. MNXR21146_i, no gene assigned.
- norspermidine-2,3-dihydroxybenzoate + dihydroxyphenyl-5-methyloxazoline-VibF <-> dihydroxyphenyl-5-methyloxazoline-norspermidine-2,3-dihydroxybenzoate + a NRPS VibF in the intracellular. MNXR21148_i, no gene assigned.
- vibriobactin + a NRPS VibF <-> dihydroxyphenyl-5-methyloxazoline-norspermidine-2,3-dihydroxybenzoate + dihydroxyphenyl-5-methyloxazoline-VibF in the intracellular. MNXR21149_i, no gene assigned.
- ATP + messenger RNA <-> diphosphate(3-) + messenger RNA in the intracellular. MNXR62071_i (EC 2.7.7.19), encoded by MetaCyc_GJMW_3537_MONOMER.
- diphosphate(3-) + a uridylylated PII protein <-> a PII protein + UTP (3-) in the intracellular. MNXR24870_i (EC 2.7.7.59), encoded by MetaCyc_GJMW_3514_MONOMER.
- H(+) + 2 H(+) + UMP(2-) + 2 phosphate <-> UTP (3-) + 2 H2O in the intracellular. MNXR14429_i (EC 3.1.3.2, 3.6.1.29, 3.6.1.5), no gene assigned.
- H2O + an oxidized flavodoxin + dUTP(3-) <-> UTP (3-) + a reduced flavodoxin in the intracellular. MNXR24364_i, no gene assigned.
- H2O + dATP + an oxidized flavodoxin <-> ATP + a reduced flavodoxin in the intracellular. MNXR24365_i, no gene assigned.
- H2O + dCTP(3-) + an oxidized flavodoxin <-> a reduced flavodoxin + CTP(3-) in the intracellular. MNXR24363_i, no gene assigned.
- H(+) + a 1,2-diacylglycerol-3-phosphate + CTP(3-) <-> diphosphate(3-) + a CDP-2,3,4-saturated-diacylglycerol in the intracellular. MNXR63932_i (EC 2.7.7.41), encoded by MetaCyc_GJMW_2283_MONOMER or MetaCyc_GJMW_3506_MONOMER.
- 2 H(+) + a citrate lyase apo-[acyl-carrier protein] + 2'-(5''-triphosphoribosyl)-3'-dephospho-CoA <-> diphosphate(3-) + a citrate lyase holo-[acyl-carrier protein] in the intracellular. MNXR61616_i (EC 2.7.7.61), encoded by MetaCyc_GJMW_3077_MONOMER.
- H(+) + diphosphate(3-) + GTP <-> H(+) + guanosine 3'-diphosphate 5'-triphosphate + H2O in the intracellular. MNXR63945_i (EC 3.1.7.2), encoded by MetaCyc_GJMW_56_MONOMER.
- H(+) + 2 phosphate <-> diphosphate(3-) + H2O in the intracellular. diphosphate phosphohydrolase (EC 3.6.1.1), encoded by MetaCyc_GJMW_3849_MONOMER.
- acetate + ATP + a [citrate-lyase] (thiol form) <-> diphosphate(3-) + AMP + a [citrate-lyase] (acetyl form) in the intracellular. MNXR20224_i (EC 6.2.1.22), encoded by MetaCyc_GJMW_3073_MONOMER.
- S-acetylphosphopantotheine(2-) + a [citrate-lyase] (thiol form) <-> D-pantetheine 4'-phosphate + a [citrate-lyase] (acetyl form) in the intracellular. MNXR19391_i (EC 2.3.1.49), no gene assigned.
- citrate + a [citrate-lyase] (acetyl form) <-> a [citrate-lyase] (citryl form) + acetate in the intracellular. MNXR20229_i (EC 2.8.3.10), encoded by MetaCyc_GJMW_3074_MONOMER or MetaCyc_GJMW_3076_MONOMER.
- oxaloacetate + a [citrate-lyase] (acetyl form) <-> a [citrate-lyase] (citryl form) in the intracellular. MNXR20228_i (EC 4.1.3.34), encoded by MetaCyc_GJMW_3074_MONOMER or MetaCyc_GJMW_3075_MONOMER.
- citrate + acetyl-CoA(4-) <-> (3S)-citryl-CoA(6-) + acetate in the intracellular. Acetyl-CoA:citrate CoA-transferase (EC 2.8.3.10), encoded by MetaCyc_GJMW_3076_MONOMER.
- 6 H2O + a [citrate-lyase] (acetyl form) <-> 6 acetate + a [citrate-lyase] (thiol form) in the intracellular. MNXR20227_i (EC 3.1.2.16), no gene assigned.
- a biotinylated [BCCP monomer] + diphosphate(3-) + AMP <-> a [biotin-carboxyl-carrier protein monomer] + ATP + biotin in the intracellular. MNXR20176_i (EC 6.3.4.15), encoded by MetaCyc_GJMW_4111_MONOMER.
- 2 H(+) + diphosphate(3-) + AMP + a [tRNAIle2]-2-lysidine34 <-> a [tRNAIle2]-cytidine34 + ATP + L-lysinium(1+) in the intracellular. MNXR63196_i (EC 6.3.4.19), encoded by MetaCyc_GJMW_3493_MONOMER.
- diphosphate(3-) + Cyclic-Phosphate-Terminated-RNAs + AMP <-> 3-Prime-Phosphate-Terminated-RNAs + ATP in the intracellular. MNXR20777_i (EC 6.5.1.4), encoded by MetaCyc_GJMW_296_MONOMER.
- 2 H2O + CTP(3-) <-> H(+) + 2 H(+) + CMP + 2 phosphate in the intracellular. MNXR9881_i (EC 3.6.1.5), no gene assigned.
- L-methionine zwitterion + thioredoxin disulfide + H2O <-> L-methionine (S)-S-oxide zwitterion + thioredoxin in the intracellular. RXN-8669, encoded by MetaCyc_GJMW_1909_MONOMER or MetaCyc_GJMW_3855_MONOMER.
- thioredoxin + a protein-L-methionine-(S)-S-oxide <-> thioredoxin disulfide + H2O + L-methionine zwitterion in the intracellular. MNXR63596_i (EC 1.8.4.11), encoded by MetaCyc_GJMW_1909_MONOMER or MetaCyc_GJMW_3855_MONOMER.
- thioredoxin <-> thioredoxin disulfide + 2 e(-) in the intracellular. MNXR64198_i, no gene assigned.
- a DNA containing 6-O-methylguanine + peptidyl-cysteine <-> DNA (without 6-O-methylguanine) + a protein-S-methyl-L-cysteine in the intracellular. MNXR61487_i (EC 2.1.1.63), encoded by MetaCyc_GJMW_1481_MONOMER or MetaCyc_GJMW_2356_MONOMER or MetaCyc_GJMW_2508_MONOMER or MetaCyc_GJMW_2944_MONOMER or MetaCyc_GJMW_3687_MONOMER or MetaCyc_GJMW_3749_MONOMER or MetaCyc_GJMW_4239_MONOMER.
- sn-glycerol 1-phosphate(2-) + a diacylglycerol prolipoprotein <-> a prolipoprotein + sn-glycerol 3-phosphate(2-) in the intracellular. MNXR63856_i, encoded by MetaCyc_GJMW_880_MONOMER.
- a prolipoprotein + H2O <-> a cleaved lipoprotein signal peptide + lipoprotein in the intracellular. MNXR61799_i (EC 3.4.23.36), encoded by MetaCyc_GJMW_3650_MONOMER.
- pyruvate + 3'-phospho-L-histidine <-> a [protein]-L-histidine + phosphoenolpyruvate in the intracellular. MNXR61613_i (EC 2.7.3.9), encoded by MetaCyc_GJMW_1274_MONOMER or MetaCyc_GJMW_1309_MONOMER or MetaCyc_GJMW_4136_MONOMER.
- 3'-phospho-L-histidine + alpha-lactose <-> lactose 6-phosphate + a [protein]-L-histidine in the intracellular. MNXR62005_i (EC 2.7.1.69), encoded by MetaCyc_GJMW_3776_MONOMER or MetaCyc_GJMW_3881_MONOMER or MetaCyc_GJMW_578_MONOMER or MetaCyc_GJMW_583_MONOMER or MetaCyc_GJMW_1006_MONOMER or MetaCyc_GJMW_1871_MONOMER.
- H2O + a [protein]-L-histidine + D-fructofuranose 1-phosphate(2-) <-> keto-D-fructose + 3'-phospho-L-histidine in the intracellular. MNXR61950_i (EC 2.7.1.69), encoded by MetaCyc_GJMW_578_MONOMER or MetaCyc_GJMW_583_MONOMER or MetaCyc_GJMW_1006_MONOMER or MetaCyc_GJMW_1871_MONOMER.
- D-glucopyranose <-> keto-D-fructose in the intracellular. MNXR61962_i (EC 5.3.1.5), encoded by MetaCyc_GJMW_146_MONOMER.
- sucrose + 3'-phospho-L-histidine <-> a [protein]-L-histidine + sugar phosphate in the intracellular. MNXR61610_i (EC 2.7.1.69), encoded by MetaCyc_GJMW_1261_MONOMER or MetaCyc_GJMW_3776_MONOMER or MetaCyc_GJMW_3881_MONOMER or MetaCyc_GJMW_578_MONOMER or MetaCyc_GJMW_583_MONOMER or MetaCyc_GJMW_1006_MONOMER or MetaCyc_GJMW_1871_MONOMER.
- H(+) + a protein N-phospho-L-histidine + ADP <-> ATP + a [protein]-L-histidine in the intracellular. MNXR19579_i (EC 2.7.13.3), encoded by MetaCyc_GJMW_35_MONOMER or MetaCyc_GJMW_311_MONOMER or MetaCyc_GJMW_687_MONOMER or MetaCyc_GJMW_1141_MONOMER or MetaCyc_GJMW_1230_MONOMER or MetaCyc_GJMW_1615_MONOMER or MetaCyc_GJMW_2081_MONOMER or MetaCyc_GJMW_2473_MONOMER or MetaCyc_GJMW_2567_MONOMER or MetaCyc_GJMW_3676_MONOMER or MetaCyc_GJMW_3966_MONOMER or MetaCyc_GJMW_4171_MONOMER or MetaCyc_GJMW_506_MONOMER or MetaCyc_GJMW_922_MONOMER or MetaCyc_GJMW_1476_MONOMER or MetaCyc_GJMW_3125_MONOMER or MetaCyc_GJMW_3277_MONOMER or MetaCyc_GJMW_4080_MONOMER or MetaCyc_GJMW_4215_MONOMER.
- H2O + sugar phosphate <-> sucrose + phosphate in the intracellular. Sugar-phosphate phosphohydrolase (EC 3.1.3.23), encoded by MetaCyc_GJMW_2850_MONOMER or MetaCyc_GJMW_2872_MONOMER.
- pyruvate + N-acetyl-alpha-D-mannosamine <-> N-acetylneuraminate in the intracellular. MNXR61854_i (EC 4.1.3.3), encoded by MetaCyc_GJMW_490_MONOMER.
- 2 H(+) + riboflavin + NADPH <-> H(+) + reduced riboflavin + NADP(+) in the intracellular. reduced-riboflavin:NADP+ oxidoreductase (EC 1.5.1.30, 1.5.1.41), encoded by MetaCyc_GJMW_2757_MONOMER or MetaCyc_GJMW_4367_MONOMER.
- H(+) + 6,7-dihydropteridine + NADPH <-> 5,6,7,8-tetrahydropteridine + NADP(+) in the intracellular. 5,6,7,8-tetrahydropteridine:NADP+ oxidoreductase (EC 1.5.1.34), encoded by MetaCyc_GJMW_3117_MONOMER.
- H(+) + a quinone + NADPH <-> a quinol + NADP(+) in the intracellular. NADPH:quinone oxidoreductase (EC 1.6.5.10, 1.6.5.2), encoded by MetaCyc_GJMW_363_MONOMER or MetaCyc_GJMW_463_MONOMER or MetaCyc_GJMW_685_MONOMER or MetaCyc_GJMW_2280_MONOMER or MetaCyc_GJMW_2793_MONOMER or MetaCyc_GJMW_3631_MONOMER.
- a quinone + (S)-malate <-> a quinol + oxaloacetate in the intracellular. MNXR37177_i (EC 1.1.5.4), encoded by MetaCyc_GJMW_1484_MONOMER.
- a quinone + NADPH <-> NADP(+) + semiquinone in the intracellular. NADPH2:quinone oxidoreductase (EC 1.6.5.5), encoded by MetaCyc_GJMW_463_MONOMER.
- H(+) + [protein]-disulfide + NADPH <-> [protein]-dithiol + NADP(+) in the intracellular. protein-dithiol:NADP+ oxidoreductase (EC 1.8.1.8), encoded by MetaCyc_GJMW_3941_MONOMER.
- S-adenosyl-L-homocysteine + a methylated ribosomal protein L11 <-> S-adenosyl-L-methionine + a non-methylated ribosomal protein L11 in the intracellular. MNXR24277_i, encoded by MetaCyc_GJMW_456_MONOMER.
- a biotinylated [BCCP dimer] + malonyl-CoA <-> a carboxylated-biotinylated [BCCP dimer] + acetyl-CoA(4-) in the intracellular. MNXR63875_i (EC 6.4.1.2), encoded by MetaCyc_GJMW_1376_MONOMER or MetaCyc_GJMW_3496_MONOMER.
- CoA + 3-oxo-5,6-dehydrosuberyl-CoA <-> acetyl-CoA(4-) + 2,3-dehydroadipyl-CoA in the intracellular. MNXR63950_i (EC 2.3.1.16, 2.3.1.n11), encoded by MetaCyc_GJMW_1351_MONOMER or MetaCyc_GJMW_2295_MONOMER.
- H2O + 2,3-dehydroadipyl-CoA <-> 3-hydroxyadipyl-CoA in the intracellular. MNXR63951_i (EC 4.2.1.17), encoded by MetaCyc_GJMW_2299_MONOMER.
- CoA + 3,22-dioxochol-4-en-24-oyl-CoA <-> acetyl-CoA(4-) + 3-oxo-23,24-bisnorchol-4-en-22-oyl-CoA in the intracellular. MNXR22325_i (EC 2.3.1.16), encoded by MetaCyc_GJMW_1351_MONOMER or MetaCyc_GJMW_2295_MONOMER.
- CoA + 3-oxohexanoyl-CoA <-> acetyl-CoA(4-) + butanoyl-CoA in the intracellular. MNXR62627_i (EC 2.3.1.16), encoded by MetaCyc_GJMW_1351_MONOMER or MetaCyc_GJMW_2295_MONOMER.
- CoA + 4-hydroxybenzoyl-acetyl-CoA <-> acetyl-CoA(4-) + 4-hydroxybenzoyl-CoA(4-) in the intracellular. MNXR21332_i (EC 2.3.1.16), encoded by MetaCyc_GJMW_1351_MONOMER or MetaCyc_GJMW_2295_MONOMER.
- CoA + 3-oxo-fatty acyl-CoA(4-) <-> acetyl-CoA(4-) + a 2,3,4-saturated fatty acyl CoA in the intracellular. MNXR61995_i (EC 2.3.1.16), encoded by MetaCyc_GJMW_1351_MONOMER or MetaCyc_GJMW_2295_MONOMER.
- H2O + a 2,3,4-saturated fatty acyl CoA <-> H(+) + CoA + a 2,3,4-saturated fatty acid in the intracellular. MNXR64197_i (EC 3.1.2.2), encoded by MetaCyc_GJMW_3225_MONOMER.
- CoA + N-acetoxyarylamine <-> an N-hydroxy-arylamine + acetyl-CoA(4-) in the intracellular. Acetyl-CoA:N-hydroxyarylamine O-acetyltransferase (EC 2.3.1.118), encoded by MetaCyc_GJMW_2231_MONOMER.
- acetoacetate + butanoyl-CoA <-> butyrate + acetoacetyl-CoA in the intracellular. MNXR61623_i (EC 2.8.3.9), encoded by MetaCyc_GJMW_1473_MONOMER.
- acetoacetate + succinyl-CoA <-> succinate(2-) + acetoacetyl-CoA in the intracellular. MNXR64155_i (EC 2.8.3.5), no gene assigned.
- succinate(2-) + oxalyl-CoA(5-) <-> oxalate(2-) + succinyl-CoA in the intracellular. MNXR62056_i (EC 2.8.3.2), no gene assigned.
- H(+) + CoA + N(2)-(3-carboxylatopropionyl)-L-arginine(1-) <-> L-argininium(1+) + succinyl-CoA in the intracellular. MNXR61879_i (EC 2.3.1.109), encoded by MetaCyc_GJMW_1940_MONOMER.
- H(+) + N(2)-succinyl-L-ornithinate(1-) + CoA <-> L-ornithinium(1+) + succinyl-CoA in the intracellular. MNXR63343_i (EC 2.3.1.109), encoded by MetaCyc_GJMW_1940_MONOMER.
- L-ornithinium(1+) + a 2-oxocarboxylate <-> L-glutamic 5-semialdehyde zwitterion + an L-amino acid in the intracellular. L-Ornithine:2-oxo-acid aminotransferase (EC 2.6.1.13), encoded by MetaCyc_GJMW_640_MONOMER.
- 5-L-glutamyl amino acid + a peptide <-> a (5-L-glutamyl)-L-peptide + an L-amino acid in the intracellular. MNXR61958_i (EC 2.3.2.2), encoded by MetaCyc_GJMW_270_MONOMER.
- H2O + protein polypeptide chain <-> an L-amino acid + a peptide in the intracellular. MNXR61741_i (EC 3.4.11.-, 3.4.11.13, 3.4.11.22, 3.4.11.23), encoded by MetaCyc_GJMW_3463_MONOMER or MetaCyc_GJMW_1174_MONOMER.
- H2O + a peptide <-> an L-amino acid + a peptide in the intracellular. MNXR61739_i (EC 3.4.11.1, 3.4.11.14, 3.4.11.16, 3.4.11.9, 3.4.16.5, 3.4.17.1, 3.4.17.18, 3.4.17.19), encoded by MetaCyc_GJMW_3463_MONOMER or MetaCyc_GJMW_3819_MONOMER.
- H2O + tripeptide <-> an L-amino acid + dipeptide in the intracellular. MNXR61746_i (EC 3.4.11.4), encoded by MetaCyc_GJMW_2569_MONOMER.
- H2O + oligopeptide <-> a peptide + dipeptide in the intracellular. MNXR61756_i (EC 3.4.14.2, 3.4.14.4, 3.4.15.1, 3.4.15.4, 3.4.15.5), encoded by MetaCyc_GJMW_2154_MONOMER.
- H2O + a peptide with a leader sequence <-> a leader sequence + a peptide in the intracellular. MNXR61786_i (EC 3.4.21.89), encoded by MetaCyc_GJMW_1129_MONOMER.
- protein polypeptide chain <-> a peptide in the intracellular. MNXR61742_i (EC 3.4.11.15, 3.4.11.20, 3.4.11.21, 3.4.11.3, 3.4.11.6, 3.4.18.1, 3.4.21.-, 3.4.21.1, 3.4.21.10, 3.4.21.100, 3.4.21.102, 3.4.21.103, 3.4.21.106, 3.4.21.107, 3.4.21.108, 3.4.21.109, 3.4.21.112, 3.4.21.117, 3.4.21.118, 3.4.21.12, 3.4.21.19, 3.4.21.2, 3.4.21.20, 3.4.21.25, 3.4.21.26, 3.4.21.3, 3.4.21.34, 3.4.21.35, 3.4.21.36, 3.4.21.37, 3.4.21.39, 3.4.21.4, 3.4.21.48, 3.4.21.49, 3.4.21.50, 3.4.21.53, 3.4.21.57, 3.4.21.59, 3.4.21.61, 3.4.21.62, 3.4.21.63, 3.4.21.64, 3.4.21.65, 3.4.21.66, 3.4.21.67, 3.4.21.70, 3.4.21.71, 3.4.21.76, 3.4.21.78, 3.4.21.79, 3.4.21.80, 3.4.21.81, 3.4.21.82, 3.4.21.90, 3.4.21.91, 3.4.21.92, 3.4.21.93, 3.4.21.94, 3.4.21.96, 3.4.21.97, 3.4.21.99, 3.4.22.1, 3.4.22.10, 3.4.22.15, 3.4.22.16, 3.4.22.2, 3.4.22.25, 3.4.22.27, 3.4.22.3, 3.4.22.30, 3.4.22.31, 3.4.22.32, 3.4.22.33, 3.4.22.34, 3.4.22.35, 3.4.22.37, 3.4.22.38, 3.4.22.39, 3.4.22.41, 3.4.22.42, 3.4.22.43, 3.4.22.44, 3.4.22.46, 3.4.22.47, 3.4.22.48, 3.4.22.50, 3.4.22.51, 3.4.22.52, 3.4.22.6, 3.4.22.67, 3.4.22.7, 3.4.22.8, 3.4.23.1, 3.4.23.12, 3.4.23.16, 3.4.23.18, 3.4.23.19, 3.4.23.2, 3.4.23.20, 3.4.23.21, 3.4.23.22, 3.4.23.23, 3.4.23.24, 3.4.23.25, 3.4.23.26, 3.4.23.28, 3.4.23.29, 3.4.23.3, 3.4.23.30, 3.4.23.31, 3.4.23.32, 3.4.23.34, 3.4.23.40, 3.4.23.41, 3.4.23.42, 3.4.23.44, 3.4.23.47, 3.4.23.49, 3.4.23.5, 3.4.24.1, 3.4.24.11, 3.4.24.12, 3.4.24.15, 3.4.24.17, 3.4.24.18, 3.4.24.20, 3.4.24.21, 3.4.24.22, 3.4.24.23, 3.4.24.24, 3.4.24.25, 3.4.24.26, 3.4.24.27, 3.4.24.28, 3.4.24.29, 3.4.24.30, 3.4.24.31, 3.4.24.33, 3.4.24.34, 3.4.24.35, 3.4.24.36, 3.4.24.37, 3.4.24.38, 3.4.24.39, 3.4.24.40, 3.4.24.41, 3.4.24.42, 3.4.24.43, 3.4.24.44, 3.4.24.45, 3.4.24.46, 3.4.24.47, 3.4.24.48, 3.4.24.49, 3.4.24.50, 3.4.24.51, 3.4.24.52, 3.4.24.53, 3.4.24.54, 3.4.24.6, 3.4.24.60, 3.4.24.61, 3.4.24.62, 3.4.24.63, 3.4.24.65, 3.4.24.66, 3.4.24.67, 3.4.24.69, 3.4.24.72, 3.4.24.73, 3.4.24.74, 3.4.24.78, 3.4.24.81, 3.4.24.83, 3.4.24.85, 3.4.25.1, 5.3.4.1), encoded by MetaCyc_GJMW_3240_MONOMER or MetaCyc_GJMW_3238_MONOMER or MetaCyc_GJMW_1857_MONOMER.
- oligopeptide <-> a peptide in the intracellular. MNXR61783_i (EC 3.4.21.83, 3.4.24.16, 3.4.24.70), encoded by MetaCyc_GJMW_1842_MONOMER or MetaCyc_GJMW_219_MONOMER.
- a peptide + a plasmin <-> a Glu-plasminogen in the intracellular. MNXR61802_i (EC 3.4.23.48), encoded by MetaCyc_GJMW_3130_MONOMER.
- a cleaved type IV prepillin + a peptide <-> a type IV prepillin in the intracellular. MNXR61801_i (EC 3.4.23.43), encoded by MetaCyc_GJMW_883_MONOMER.
- H2O + a O-sialoglycoprotein <-> a peptide in the intracellular. MNXR61809_i (EC 3.4.24.57), encoded by MetaCyc_GJMW_649_MONOMER.
- H2O + peptidoglycan <-> N-acetylmuramate + a peptide in the intracellular. MNXR61806_i (EC 3.4.24.32, 3.5.1.28), encoded by MetaCyc_GJMW_2827_MONOMER or MetaCyc_GJMW_3570_MONOMER or MetaCyc_GJMW_891_MONOMER or MetaCyc_GJMW_1255_MONOMER or MetaCyc_GJMW_3906_MONOMER.
- (R)-methylmalonyl-CoA <-> succinyl-CoA in the intracellular. MNXR62033_i (EC 5.4.99.2), encoded by MetaCyc_GJMW_790_MONOMER.
- H(+) + CoA + succinate(2-) + GTP <-> GDP(2-) + phosphate + succinyl-CoA in the intracellular. MNXR64188_i (EC 6.2.1.4), encoded by MetaCyc_GJMW_2966_MONOMER.
- ADP + phosphate + succinyl-CoA <-> CoA + succinate(2-) + ATP in the intracellular. MNXR64187_i (EC 6.2.1.5), encoded by MetaCyc_GJMW_2966_MONOMER or MetaCyc_GJMW_2967_MONOMER.
- H2O + dGDP + an oxidized NrdH glutaredoxin-like protein <-> GDP(2-) + a reduced NrdH glutaredoxin-like protein in the intracellular. MNXR63988_i (EC 1.17.4.-), no gene assigned.
- H2O + dADP + an oxidized NrdH glutaredoxin-like protein <-> ADP + a reduced NrdH glutaredoxin-like protein in the intracellular. MNXR63987_i (EC 1.17.4.-), no gene assigned.
- CDP + an oxidized NrdH glutaredoxin-like protein <-> H2O + dCDP + a reduced NrdH glutaredoxin-like protein in the intracellular. MNXR62119_i (EC 1.17.4.-), no gene assigned.
- UDP + a reduced NrdH glutaredoxin-like protein <-> H2O + dUDP + an oxidized NrdH glutaredoxin-like protein in the intracellular. MNXR63986_i (EC 1.17.4.-), no gene assigned.
- GDP(2-) + a 1,4-β-D-glucan <-> cellulose + GDP-D-glucose in the intracellular. MNXR61898_i (EC 2.4.1.29), encoded by MetaCyc_GJMW_183_MONOMER.
- cellulose + UDP <-> cellulose + UDP-D-glucose(2-) in the intracellular. MNXR61899_i (EC 2.4.1.12), encoded by MetaCyc_GJMW_183_MONOMER or MetaCyc_GJMW_182_MONOMER.
- cellodextrin <-> cellulose + H2O in the intracellular. MNXR49662_i (EC 3.2.1.4), encoded by MetaCyc_GJMW_806_MONOMER or MetaCyc_GJMW_993_MONOMER or MetaCyc_GJMW_1953_MONOMER or MetaCyc_GJMW_3959_MONOMER or MetaCyc_GJMW_4359_MONOMER or MetaCyc_GJMW_184_MONOMER or MetaCyc_GJMW_1308_MONOMER or MetaCyc_GJMW_4184_MONOMER.
- UDP + D-glucosyllipopolysaccharide <-> a lipopolysaccharide + UDP-D-glucose(2-) in the intracellular. MNXR61586_i (EC 2.4.1.58), encoded by MetaCyc_GJMW_80_MONOMER.
- UDP + a N-acetyl-D-glucosaminyl-lipopolysaccharide <-> a lipopolysaccharide + UDP-N-acetyl-alpha-D-glucosamine(2-) in the intracellular. MNXR61584_i (EC 2.4.1.56), encoded by MetaCyc_GJMW_83_MONOMER.
- H(+) + UDP + a D-galactosyl-lipopolysaccharide <-> a lipopolysaccharide + UDP-alpha-D-galactose in the intracellular. MNXR61581_i (EC 2.4.1.44), encoded by MetaCyc_GJMW_79_MONOMER.
- H(+) + UDP + galactosyl-glucosyl-(heptosyl)3-Kdo2-lipid A-bisphosphate <-> UDP-alpha-D-galactose + glucosyl-(heptosyl)3-Kdo2-lipid A-bisphosphate in the intracellular. MNXR63879_i (EC 2.4.1.44), encoded by MetaCyc_GJMW_79_MONOMER.
- H(+) + ADP + glucosyl-(heptosyl)3-Kdo2-lipid A-bisphosphate <-> ATP + glucosyl-(heptosyl)3-Kdo2-lipid A-phosphate in the intracellular. MNXR37957_i (EC 2.7.1.-), encoded by MetaCyc_GJMW_81_MONOMER.
- H(+) + ADP + glucosyl-(heptosyl)3-Kdo2-lipid A-phosphate <-> ADP-L-glycero-beta-D-manno-heptose + glucosyl-(heptosyl)2-Kdo2-lipid A-phosphate in the intracellular. MNXR37956_i (EC 2.4.-.-), encoded by MetaCyc_GJMW_74_MONOMER.
- H(+) + ADP + glucosyl-(heptosyl)2-Kdo2-lipid A-phosphate <-> ATP + glucosyl-(heptosyl)2-Kdo2-lipid A in the intracellular. MNXR37955_i (EC 2.7.1.-), encoded by MetaCyc_GJMW_76_MONOMER.
- H(+) + UDP + glucosyl-(heptosyl)2-Kdo2-lipid A <-> UDP-D-glucose(2-) + (heptosyl)2-Kdo2-lipid A in the intracellular. MNXR63878_i (EC 2.4.1.-), encoded by MetaCyc_GJMW_80_MONOMER.
- H(+) + ADP + (heptosyl)2-Kdo2-lipid A <-> ADP-L-glycero-beta-D-manno-heptose + heptosyl-Kdo2-lipid A in the intracellular. MNXR37951_i (EC 2.-.-.-), encoded by MetaCyc_GJMW_86_MONOMER.
- H(+) + heptosyl-Kdo2-lipid IVA + ADP <-> (KDO)2-lipid IVA + ADP-L-glycero-beta-D-manno-heptose in the intracellular. MNXR24189_i, encoded by MetaCyc_GJMW_85_MONOMER.
- 2 H(+) + ADP-L-glycero-beta-D-manno-heptose + Kdo2-lipid A(6-) <-> ADP + heptosyl-Kdo2-lipid A in the intracellular. MNXR37953_i (EC 2.4.-.-), encoded by MetaCyc_GJMW_85_MONOMER.
- H(+) + ADP + lipid A-core <-> ADP-L-glycero-beta-D-manno-heptose + galactosyl-(glucosyl)3-(heptosyl)3-Kdo2-lipid A-bisphosphate in the intracellular. MNXR37961_i (EC 2.4.-.-), encoded by MetaCyc_GJMW_83_MONOMER.
- H(+) + UDP + galactosyl-(glucosyl)3-(heptosyl)3-Kdo2-lipid A-bisphosphate <-> UDP-D-glucose(2-) + galactosyl-(glucosyl)2-(heptosyl)3-Kdo2-lipid A-bisphosphate in the intracellular. MNXR63881_i (EC 2.4.1.58), encoded by MetaCyc_GJMW_80_MONOMER.
- H(+) + UDP + galactosyl-(glucosyl)2-(heptosyl)3-Kdo2-lipid A-bisphosphate <-> UDP-D-glucose(2-) + galactosyl-glucosyl-(heptosyl)3-Kdo2-lipid A-bisphosphate in the intracellular. MNXR63880_i (EC 2.4.1.73), encoded by MetaCyc_GJMW_79_MONOMER.
- H(+) + N-acetylglucosamine--N-acetylmuramyl-(pentapeptide) pyrophosphoryl-decaprenol + UDP <-> N-acetylmuramoyl-pentapeptide-diphospho-decaprenol + UDP-N-acetyl-alpha-D-glucosamine(2-) in the intracellular. MNXR62270_i (EC 2.4.1.227), encoded by MetaCyc_GJMW_3588_MONOMER.
- UDP-N-acetylmuramoyl-L-alanyl-D-glutamyl-6-carboxy-L-lysyl-D-alanyl-D-alanine + trans,octacis-decaprenyl phosphate <-> N-acetylmuramoyl-pentapeptide-diphospho-decaprenol + UMP(2-) in the intracellular. MNXR62269_i (EC 2.7.8.-), encoded by MetaCyc_GJMW_3591_MONOMER.
- H(+) + guanosine 3',5'-bis(diphosphate) + AMP <-> ATP + GDP(2-) in the intracellular. MNXR55552_i (EC 2.7.6.5), encoded by MetaCyc_GJMW_924_MONOMER.
- H(+) + butyrate + 1,2-dibutyrin <-> tributyrin + H2O in the intracellular. MNXR10776_i (EC 3.1.1.13, 3.1.1.2, 3.1.1.3), no gene assigned.
- 2 a biotinylated [BCCP monomer] <-> a biotinylated [BCCP dimer] in the intracellular. MNXR22800_i, no gene assigned.
- H2O + 1,2-diacyl-sn-glycerol <-> H(+) + 2-acylglycerol + fatty acid anion in the intracellular. 1,2-Diacyl-sn-glycerol acylhydrolase (EC 3.1.1.-, 3.1.1.3), no gene assigned.
- 2-acylglycerol <-> a monoacylglycerol in the intracellular. MNXR63184_i, no gene assigned.
- H(+) + fatty acid anion + phosphate <-> acyl monophosphate + H2O in the intracellular. Acyl phosphate phosphohydrolase (EC 3.6.1.7), encoded by MetaCyc_GJMW_2726_MONOMER.
- H(+) + HSO(3)(-) <-> HSO(3)(-) in the intracellular. MNXR23192_i, no gene assigned.
- 2 H(+) + (3E)-2-oxohex-3-enedioate + HSO(3)(-) <-> H(+) + a sulfo-aldehyde intermediate + H2O in the intracellular. MNXR61826_i, no gene assigned.
- H2O + cis-aconitate(3-) <-> D-threo-isocitrate(3-) in the intracellular. MNXR444_i (EC 4.2.1.3), encoded by MetaCyc_GJMW_2418_MONOMER or MetaCyc_GJMW_3562_MONOMER.
- 2 H(+) + 2 superoxide <-> hydrogen peroxide + dioxygen in the intracellular. superoxide:superoxide oxidoreductase (EC 1.15.1.1), encoded by MetaCyc_GJMW_2031_MONOMER or MetaCyc_GJMW_2041_MONOMER or MetaCyc_GJMW_4174_MONOMER.
- H(+) + urate + H2O + dioxygen <-> 5-hydroxyisouric acid + hydrogen peroxide in the intracellular. MNXR26467_i (EC 1.7.3.3), no gene assigned.
- nitrite + ferricytochrome <-> nitrate + ferrocytochrome in the intracellular. MNXR62049_i (EC 1.9.6.1), encoded by MetaCyc_GJMW_2226_MONOMER.
- L-canavanine + fumarate(2-) <-> canavaninosuccinate in the intracellular. MNXR22505_i (EC 4.3.2.1), encoded by MetaCyc_GJMW_4124_MONOMER.
- (6S)-5,6,7,8-tetrahydrofolate + N-formylmethionyl-tRNA(fMet) <-> 10-formyltetrahydrofolate(2-) + L-methionyl-tRNA(fMet) in the intracellular. MNXR62026_i (EC 2.1.2.9), encoded by MetaCyc_GJMW_428_MONOMER.
- isocitrate(3-) <-> citrate in the intracellular. citrate hydroxymutase (EC 4.2.1.3), encoded by EcDH1_2371 or EcDH1_2871 or EcDH1_3484.
- (2S)-2-isopropylmalate(2-) <-> (2R,3S)-3-isopropylmalate(2-) in the intracellular. 3-isopropylmalate dehydratase (EC 4.2.1.33), encoded by EcDH1_3526 or EcDH1_3527 or MetaCyc_GJMW_3604_MONOMER or MetaCyc_GJMW_3605_MONOMER.
- H(+) + 3-isopropenyl-6-oxoheptanoate <-> 7-hydroxy-4-isopropenyl-7-methyloxepan-2-one in the intracellular. MNXR24096_i (EC 1.14.13.105), no gene assigned.
- 6 H(+) + 5-hydroxy-6-methylpyridine-3,4-dicarboxylate <-> 5-formyl-3-hydroxy-2-methylpyidine-4-carboxylate + H2O in the intracellular. MNXR23441_i, no gene assigned.